Cardiolipin Biosynthesis CL(i-13:0/14:0/14:0/i-18:0) (SMP0676181)

Organism: Rattus norvegicus
Category: Metabolite Pathway / Metabolic
Propagated by homology from SMP0231286

Summary
Cardiolipin (CL) is an important component of the inner mitochondrial membrane where it constitutes about 20% of the total lipid composition. It is essential for the optimal function of numerous enzymes that are involved in mitochondrial energy metabolism (Wikipedia). Cardiolipin biosynthesis occurs mainly in the mitochondria, but there also exists an alternative synthesis route for CDP-diacylglycerol that takes place in the endoplasmic reticulum. This second route may supplement this pathway. All membrane-localized enzymes are coloured dark green in the image. First, dihydroxyacetone phosphate (or glycerone phosphate) from glycolysis is used by the cytosolic enzyme glycerol-3-phosphate dehydrogenase [NAD(+)] to synthesize sn-glycerol 3-phosphate. Second, the mitochondrial outer membrane enzyme glycerol-3-phosphate acyltransferase esterifies an acyl-group to the sn-1 position of sn-glycerol 3-phosphate to form 1-acyl-sn-glycerol 3-phosphate (lysophosphatidic acid or LPA). Third, the enzyme 1-acyl-sn-glycerol-3-phosphate acyltransferase converts LPA into phosphatidic acid (PA or 1,2-diacyl-sn-glycerol 3-phosphate) by esterifying an acyl-group to the sn-2 position of the glycerol backbone. PA is then transferred to the inner mitochondrial membrane to continue cardiolipin synthesis. Fourth, magnesium-dependent phosphatidate cytidylyltransferase catalyzes the conversion of PA into CDP-diacylglycerol. Fifth, CDP-diacylglycerol--glycerol-3-phosphate 3-phosphatidyltransferase synthesizes phosphatidylglycerophosphate (PGP). Sixth, phosphatidylglycerophosphatase and protein-tyrosine phosphatase dephosphorylates PGP to form phosphatidylglycerol (PG). Last, cardiolipin synthase catalyzes the synthesis of cardiolipin by transferring a phosphatidyl group from a second CDP-diacylglycerol to PG. It requires a divalent metal cation cofactor.

References
PMID 15057822, PMID 22673903, PMID 15489334, PMID 15632090